SRR9220417.asm1 (Gibbons-Lab/2021_microbiome_course_data): Carbohydrates and related molecules
Organism: an organism or community that the file does not name
16 reactions and 10 genes.
The model file names no subsystems; reactions are grouped by the subsystem or pathway that their identifiers have in BiGG, VMH, KEGG or MetaCyc, so a group may be only a fragment of its pathway.

1. Alpha amylase (AAMYL_1), EC 3.2.1.1
   Starch -> Dextrin  (extracellular space)
   Genes: k141_63_13

2. Aldehyde dehydrogenase  propanal  NAD (ALDD3)
   H2O + NAD+ + Propanal -> 2 H+ + NADH + Propionate (n-C3:0)  (cytosol)
   Genes: k141_70_23

3. Aldehyde dehydrogenase  hexanal  NAD (ALDD6), EC 1.2.1.3, 1.2.1.36, 1.2.1.48, 1.2.1.5
   H2O + Hexanal + NAD+ -> 2 H+ + Hexanoate (n-C6:0) + NADH  (cytosol)
   Genes: k141_70_23

4. Arabinose reductase (ARABRr), EC 1.1.1.2, 1.1.1.21
   L-Arabinose + H+ + NADPH <-> L Arabinitol + NADP+  (cytosol)
   Genes: k141_110_7

5. Beta glucosidase  cellobiose (BG_CELLB), EC 3.2.1.21, 3.2.1.74
   Cellobiose + H2O -> 2 D-Glucose  (extracellular space)
   Genes: k141_21_6

6. Beta glucosidase  methyl alpha D glucoside (BG_MADG), EC 3.2.1.21
   H2O + Alpha Methyl D glucoside -> D-Glucose + Methanol  (extracellular space)
   Genes: k141_21_6

7. Beta glucosidase (BG_MBDG), EC 3.2.1.21
   H2O + Beta Methylglucoside -> D-Glucose + Methanol  (extracellular space)
   Genes: k141_21_6

8. FORAMD, EC 3.5.1.49
   Formamide + H2O -> Formate + Ammonium  (cytosol)
   Genes: k141_76_1

9. Glyoxalate carboligase (GLXCBL), EC 4.1.1.47
   2 Glyoxylate + H+ -> 2 Hydroxy 3 oxopropanoate + CO2  (cytosol)

10. 2 hydroxy 3 oxopropionate reductase  NAD (HOXPRx), EC 1.1.1.60
   (R)-Glycerate + NAD+ <-> 2 Hydroxy 3 oxopropanoate + H+ + NADH  (cytosol)
   Genes: k141_96_6

11. Gluconokinase (GNKr), EC 2.7.1.12
   ATP + D Gluconate <-> 6-Phospho-D-gluconate + ADP + H+  (cytosol)

12. Inositol catabolic reactions  lumped (INSCR)
   2-Inosose + ATP -> ADP + Dihydroxyacetone phosphate + 2 H+ + Malonate semialdehyde  (cytosol)
   Genes: k141_88_7

13. Methyl cis aconitase (MCA)
   2-Methylcitrate <-> Methylisocitrate  (cytosol)

14. Maltodextrin glucosidase  dextrin (MLTG6)
   Dextrin + 2 H2O -> 2 D-Glucose  (cytosol)
   Genes: k141_109_3

15. B phosphoglucomutase (PGMT_B), EC 5.4.2.6
   Beta D glucose 6 phosphate <-> Beta D Glucose 1 phosphate  (cytosol)
   Genes: k141_91_3

16. Salicin 6 phosphate glucohydrolase (S6PG), EC 3.2.1.86
   H2O + Salicin 6-phosphate -> 2 Hydroxymethyl phenol + D-Glucose 6-phosphate  (cytosol)
   Genes: k141_100_11 or k141_21_6 or (k141_100_11 and k141_21_6)